# De Novo Triacylglycerol Biosynthesis TG(20:4(5Z,8Z,11Z,14Z)/22:2(13Z,16Z)/22:4(7Z,10Z,13Z,16Z)) (SMP0024887, PW025762)

Organism: Homo sapiens
Category: Metabolite Pathway / Metabolic

## Reactions
1. NADH + Dihydroxyacetone phosphate + Hydrogen Ion => NAD + Glycerol 3-phosphate; enzyme: Glycerol-3-phosphate dehydrogenase [NAD(+)], cytoplasmic (GPD1)
2. Arachidonyl-CoA + Glycerol 3-phosphate => Coenzyme A + LPA(20:4(5Z,8Z,11Z,14Z)/0:0); enzyme: Glycerol-3-phosphate acyltransferase 1, mitochondrial (GPAM)
3. LPA(20:4(5Z,8Z,11Z,14Z)/0:0) + Docosadienoyl-CoA => Coenzyme A + PA(20:4(5Z,8Z,11Z,14Z)/22:2(13Z,16Z)); enzyme: 1-acyl-sn-glycerol-3-phosphate acyltransferase alpha (AGPAT1)
4. Water + PA(20:4(5Z,8Z,11Z,14Z)/22:2(13Z,16Z)) => DG(20:4(5Z,8Z,11Z,14Z)/22:2(13Z,16Z)/0:0) + Phosphate; enzyme: Phosphatidate phosphatase LPIN1 (LPIN1)
5. DG(20:4(5Z,8Z,11Z,14Z)/22:2(13Z,16Z)/0:0) + Adrenoyl-CoA => Coenzyme A + TG(20:4(5Z,8Z,11Z,14Z)/22:2(13Z,16Z)/22:4(7Z,10Z,13Z,16Z)); enzyme: Diacylglycerol O-acyltransferase 1 (DGAT1)

## Linked pathways
Glycolysis via Dihydroxyacetone phosphate

## Proteins
Glycerol-3-phosphate acyltransferase 1, mitochondrial (GPAM, Q9HCL2); Glycerol-3-phosphate dehydrogenase [NAD(+)], cytoplasmic (GPD1, P21695); 1-acyl-sn-glycerol-3-phosphate acyltransferase alpha (AGPAT1, Q99943); Diacylglycerol O-acyltransferase 1 (DGAT1, O75907); Phosphatidate phosphatase LPIN1 (LPIN1, Q14693)

## Metabolites
Adrenoyl-CoA; Arachidonyl-CoA; Coenzyme A; DG(20:4(5Z,8Z,11Z,14Z)/22:2(13Z,16Z)/0:0); Dihydroxyacetone phosphate; Docosadienoyl-CoA; Glycerol 3-phosphate; Hydrogen Ion; LPA(20:4(5Z,8Z,11Z,14Z)/0:0); NAD; NADH; PA(20:4(5Z,8Z,11Z,14Z)/22:2(13Z,16Z)); Phosphate; TG(20:4(5Z,8Z,11Z,14Z)/22:2(13Z,16Z)/22:4(7Z,10Z,13Z,16Z)); Water

## Summary
A triglyceride (TG, triacylglycerol, TAG, or triacylglyceride) is an ester derived from glycerol and three fatty acids. Triglycerides are the main constituents of body fat in humans and other animals, as well as vegetable fat. They are also present in the blood to enable the bidirectional transference of adipose fat and blood glucose from the liver, and are a major component of human skin oils. (Wikipedia) De novo biosynthesis of triglycerides is also known as the phosphatidic acid pathway, and it is mainly associated with the liver and adipose tissue. All membrane-localized enzymes are coloured dark green in the image. First, dihydroxyacetone phosphate (or glycerone phosphate) from glycolysis is used by the cytosolic enzyme glycerol-3-phosphate dehydrogenase [NAD(+)] to synthesize sn-glycerol 3-phosphate. Second, the mitochondrial outer membrane enzyme glycerol-3-phosphate acyltransferase esterifies an acyl-group to the sn-1 position of sn-glycerol 3-phosphate to form 1-acyl-sn-glycerol 3-phosphate (lysophosphatidic acid or LPA). The next three steps are localized to the endoplasmic reticulum membrane. The enzyme 1-acyl-sn-glycerol-3-phosphate acyltransferase converts LPA into phosphatidic acid (1,2-diacyl-sn-glycerol 3-phosphate) by esterifying an acyl-group to the sn-2 position of the glycerol backbone. Next, magnesium-dependent phosphatidate phosphatase catalyzes the conversion of phosphatidic acid into diacylglycerol. Last, the enzyme diacylglycerol O-acyltransferase synthesizes triacylglycerol from diacylglycerol and a fatty acyl-CoA.

## References
PMID 18238778, PMID 21873652, PMID 16214399, PMID 8944226, PMID 24549054, PMID 7772607, PMID 14702039, PMID 17974005